Transport in Saccharomyces cerevisiae S288C (part 11 of 50)
Subsystem of modelSCE_EST (edkerk/pcSecYeastSpecies), a genome-scale metabolic model of Saccharomyces cerevisiae S288C. It holds 9745 reactions and 290 genes.
The model file names no subsystems; reactions are grouped by the subsystem or pathway that their identifiers have in BiGG, VMH, KEGG or MetaCyc, so a group may be only a fragment of its pathway.

reaction | equation | compartment | EC | gene rule | PMID
r_2437_rvs_complex_formation | YBR029C_folding [endoplasmic reticulum] => r_2437_rvs_complex [cytoplasm] | several | - | - | -
r_2438_fwd_complex_formation | YBR029C_folding [endoplasmic reticulum] => r_2438_fwd_complex [cytoplasm] | several | - | - | -
r_2438_rvs_complex_formation | YBR029C_folding [endoplasmic reticulum] => r_2438_rvs_complex [cytoplasm] | several | - | - | -
r_2439_fwd_complex_formation | YBR029C_folding [endoplasmic reticulum] => r_2439_fwd_complex [cytoplasm] | several | - | - | -
r_2439_rvs_complex_formation | YBR029C_folding [endoplasmic reticulum] => r_2439_rvs_complex [cytoplasm] | several | - | - | -
r_2440_fwd_complex_formation | YBR029C_folding [endoplasmic reticulum] => r_2440_fwd_complex [cytoplasm] | several | - | - | -
r_2440_rvs_complex_formation | YBR029C_folding [endoplasmic reticulum] => r_2440_rvs_complex [cytoplasm] | several | - | - | -
r_2441_fwd_complex_formation | YBR029C_folding [endoplasmic reticulum] => r_2441_fwd_complex [cytoplasm] | several | - | - | -
r_2441_rvs_complex_formation | YBR029C_folding [endoplasmic reticulum] => r_2441_rvs_complex [cytoplasm] | several | - | - | -
r_2442_fwd_complex_formation | YBR029C_folding [endoplasmic reticulum] => r_2442_fwd_complex [cytoplasm] | several | - | - | -
r_2442_rvs_complex_formation | YBR029C_folding [endoplasmic reticulum] => r_2442_rvs_complex [cytoplasm] | several | - | - | -
r_2443_fwd_complex_formation | YBR029C_folding [endoplasmic reticulum] => r_2443_fwd_complex [cytoplasm] | several | - | - | -
r_2443_rvs_complex_formation | YBR029C_folding [endoplasmic reticulum] => r_2443_rvs_complex [cytoplasm] | several | - | - | -
r_2444_fwd_complex_formation | YBR029C_folding [endoplasmic reticulum] => r_2444_fwd_complex [cytoplasm] | several | - | - | -
r_2444_rvs_complex_formation | YBR029C_folding [endoplasmic reticulum] => r_2444_rvs_complex [cytoplasm] | several | - | - | -
r_2445_fwd_complex_formation | YBR029C_folding [endoplasmic reticulum] => r_2445_fwd_complex [cytoplasm] | several | - | - | -
r_2445_rvs_complex_formation | YBR029C_folding [endoplasmic reticulum] => r_2445_rvs_complex [cytoplasm] | several | - | - | -
r_2446_complex_formation | YER026C_folding [endoplasmic reticulum] => r_2446_complex [cytoplasm] | several | - | - | -
r_2447_complex_formation | YER026C_folding [endoplasmic reticulum] => r_2447_complex [cytoplasm] | several | - | - | -
r_2448_complex_formation | YER026C_folding [endoplasmic reticulum] => r_2448_complex [cytoplasm] | several | - | - | -
r_2449_complex_formation | YER026C_folding [endoplasmic reticulum] => r_2449_complex [cytoplasm] | several | - | - | -
r_2450_complex_formation | YER026C_folding [endoplasmic reticulum] => r_2450_complex [cytoplasm] | several | - | - | -
r_2451_complex_formation | YER026C_folding [endoplasmic reticulum] => r_2451_complex [cytoplasm] | several | - | - | -
r_2452_complex_formation | YER026C_folding [endoplasmic reticulum] => r_2452_complex [cytoplasm] | several | - | - | -
r_2453_complex_formation | YER026C_folding [endoplasmic reticulum] => r_2453_complex [cytoplasm] | several | - | - | -
r_2454_complex_formation | YPR113W_folding [mitochondrion] => r_2454_complex [cytoplasm] | several | - | - | -
r_2455_complex_formation | YPR113W_folding [mitochondrion] => r_2455_complex [cytoplasm] | several | - | - | -
r_2456_complex_formation | YPR113W_folding [mitochondrion] => r_2456_complex [cytoplasm] | several | - | - | -
r_2457_complex_formation | YPR113W_folding [mitochondrion] => r_2457_complex [cytoplasm] | several | - | - | -
r_2458_complex_formation | YPR113W_folding [mitochondrion] => r_2458_complex [cytoplasm] | several | - | - | -
r_2459_complex_formation | YPR113W_folding [mitochondrion] => r_2459_complex [cytoplasm] | several | - | - | -
r_2460_complex_formation | YPR113W_folding [mitochondrion] => r_2460_complex [cytoplasm] | several | - | - | -
r_2461_complex_formation | YPR113W_folding [mitochondrion] => r_2461_complex [cytoplasm] | several | - | - | -
r_2462_fwd_complex_formation | YBR042C_folding [lipid particle] => r_2462_fwd_complex [cytoplasm] | several | - | - | -
r_2462_rvs_complex_formation | YBR042C_folding [lipid particle] => r_2462_rvs_complex [cytoplasm] | several | - | - | -
r_2463_fwd_complex_formation | YBR042C_folding [lipid particle] => r_2463_fwd_complex [cytoplasm] | several | - | - | -
r_2463_rvs_complex_formation | YBR042C_folding [lipid particle] => r_2463_rvs_complex [cytoplasm] | several | - | - | -
r_2464_complex_formation | YNL169C_folding [mitochondrion] => r_2464_complex [cytoplasm] | several | - | - | -
r_2465_complex_formation | YNL169C_folding [mitochondrion] => r_2465_complex [cytoplasm] | several | - | - | -
r_2466_complex_formation | YNL169C_folding [mitochondrion] => r_2466_complex [cytoplasm] | several | - | - | -
r_2467_complex_formation | YNL169C_folding [mitochondrion] => r_2467_complex [cytoplasm] | several | - | - | -
r_2468_complex_formation | YNL169C_folding [mitochondrion] => r_2468_complex [cytoplasm] | several | - | - | -
r_2469_complex_formation | YNL169C_folding [mitochondrion] => r_2469_complex [cytoplasm] | several | - | - | -
r_2470_complex_formation | YNL169C_folding [mitochondrion] => r_2470_complex [cytoplasm] | several | - | - | -
r_2471_complex_formation | YNL169C_folding [mitochondrion] => r_2471_complex [cytoplasm] | several | - | - | -
r_2472_complex_formation | YGR170W_folding [Golgi] => r_2472_complex [cytoplasm] | several | - | - | -
r_2473_complex_formation | YGR170W_folding [Golgi] => r_2473_complex [cytoplasm] | several | - | - | -
r_2474_complex_formation | YGR170W_folding [Golgi] => r_2474_complex [cytoplasm] | several | - | - | -
r_2475_complex_formation | YGR170W_folding [Golgi] => r_2475_complex [cytoplasm] | several | - | - | -
r_2476_complex_formation | YGR170W_folding [Golgi] => r_2476_complex [cytoplasm] | several | - | - | -
r_2477_complex_formation | YGR170W_folding [Golgi] => r_2477_complex [cytoplasm] | several | - | - | -
r_2478_complex_formation | YGR170W_folding [Golgi] => r_2478_complex [cytoplasm] | several | - | - | -
r_2479_complex_formation | YGR170W_folding [Golgi] => r_2479_complex [cytoplasm] | several | - | - | -
r_2480_complex_formation | YGR170W_folding [Golgi] => r_2480_complex [cytoplasm] | several | - | - | -
r_2481_complex_formation | YGR170W_folding [Golgi] => r_2481_complex [cytoplasm] | several | - | - | -
r_2482_complex_formation | YGR170W_folding [Golgi] => r_2482_complex [cytoplasm] | several | - | - | -
r_2483_complex_formation | YGR170W_folding [Golgi] => r_2483_complex [cytoplasm] | several | - | - | -
r_2484_complex_formation | YGR170W_folding [Golgi] => r_2484_complex [cytoplasm] | several | - | - | -
r_2485_complex_formation | YGR170W_folding [Golgi] => r_2485_complex [cytoplasm] | several | - | - | -
r_2486_complex_formation | YGR170W_folding [Golgi] => r_2486_complex [cytoplasm] | several | - | - | -
r_2487_complex_formation | YGR170W_folding [Golgi] => r_2487_complex [cytoplasm] | several | - | - | -
r_2528_2_complex_formation | YNL130C_folding [mitochondrion] => r_2528_2_complex [cytoplasm] | several | - | - | -
r_2529_2_complex_formation | YNL130C_folding [mitochondrion] => r_2529_2_complex [cytoplasm] | several | - | - | -
r_2530_2_complex_formation | YNL130C_folding [mitochondrion] => r_2530_2_complex [cytoplasm] | several | - | - | -
r_2531_2_complex_formation | YNL130C_folding [mitochondrion] => r_2531_2_complex [cytoplasm] | several | - | - | -
r_2532_2_complex_formation | YNL130C_folding [mitochondrion] => r_2532_2_complex [cytoplasm] | several | - | - | -
r_2533_2_complex_formation | YNL130C_folding [mitochondrion] => r_2533_2_complex [cytoplasm] | several | - | - | -
r_2534_2_complex_formation | YNL130C_folding [mitochondrion] => r_2534_2_complex [cytoplasm] | several | - | - | -
r_2535_2_complex_formation | YNL130C_folding [mitochondrion] => r_2535_2_complex [cytoplasm] | several | - | - | -
r_2536_complex_formation | YCL004W_folding [mitochondrion] => r_2536_complex [cytoplasm] | several | - | - | -
r_2537_complex_formation | YCL004W_folding [mitochondrion] => r_2537_complex [cytoplasm] | several | - | - | -
r_2538_complex_formation | YCL004W_folding [mitochondrion] => r_2538_complex [cytoplasm] | several | - | - | -
r_2539_complex_formation | YCL004W_folding [mitochondrion] => r_2539_complex [cytoplasm] | several | - | - | -
r_2540_complex_formation | YCL004W_folding [mitochondrion] => r_2540_complex [cytoplasm] | several | - | - | -
r_2541_complex_formation | YCL004W_folding [mitochondrion] => r_2541_complex [cytoplasm] | several | - | - | -
r_2542_complex_formation | YHR100C_folding [mitochondrion] => r_2542_complex [cytoplasm] | several | - | - | -
r_2543_complex_formation | YHR100C_folding [mitochondrion] => r_2543_complex [cytoplasm] | several | - | - | -
r_2544_complex_formation | YHR100C_folding [mitochondrion] => r_2544_complex [cytoplasm] | several | - | - | -
r_2545_complex_formation | YHR100C_folding [mitochondrion] => r_2545_complex [cytoplasm] | several | - | - | -
r_2546_complex_formation | YHR100C_folding [mitochondrion] => r_2546_complex [cytoplasm] | several | - | - | -
r_2547_complex_formation | YHR100C_folding [mitochondrion] => r_2547_complex [cytoplasm] | several | - | - | -
r_2548_complex_formation | YDL142C_folding [mitochondrion] => r_2548_complex [cytoplasm] | several | - | - | -
r_2549_complex_formation | YDL142C_folding [mitochondrion] => r_2549_complex [cytoplasm] | several | - | - | -
r_2550_complex_formation | YDL142C_folding [mitochondrion] => r_2550_complex [cytoplasm] | several | - | - | -
r_2551_complex_formation | YDL142C_folding [mitochondrion] => r_2551_complex [cytoplasm] | several | - | - | -
r_2552_complex_formation | YDL142C_folding [mitochondrion] => r_2552_complex [cytoplasm] | several | - | - | -
r_2553_complex_formation | YDL142C_folding [mitochondrion] => r_2553_complex [cytoplasm] | several | - | - | -
r_2554_complex_formation | YDL142C_folding [mitochondrion] => r_2554_complex [cytoplasm] | several | - | - | -
r_2555_complex_formation | YDL142C_folding [mitochondrion] => r_2555_complex [cytoplasm] | several | - | - | -
r_2556_complex_formation | YDL142C_folding [mitochondrion] => r_2556_complex [cytoplasm] | several | - | - | -
r_2557_complex_formation | YDL142C_folding [mitochondrion] => r_2557_complex [cytoplasm] | several | - | - | -
r_2558_complex_formation | YDL142C_folding [mitochondrion] => r_2558_complex [cytoplasm] | several | - | - | -
r_2559_complex_formation | YDL142C_folding [mitochondrion] => r_2559_complex [cytoplasm] | several | - | - | -
r_2560_complex_formation | YDL142C_folding [mitochondrion] => r_2560_complex [cytoplasm] | several | - | - | -
r_2561_complex_formation | YDL142C_folding [mitochondrion] => r_2561_complex [cytoplasm] | several | - | - | -
r_2562_complex_formation | YDL142C_folding [mitochondrion] => r_2562_complex [cytoplasm] | several | - | - | -
r_2563_complex_formation | YDL142C_folding [mitochondrion] => r_2563_complex [cytoplasm] | several | - | - | -
r_2564_complex_formation | YDL142C_folding [mitochondrion] => r_2564_complex [cytoplasm] | several | - | - | -
r_2565_complex_formation | YDL142C_folding [mitochondrion] => r_2565_complex [cytoplasm] | several | - | - | -
r_2566_complex_formation | YDL142C_folding [mitochondrion] => r_2566_complex [cytoplasm] | several | - | - | -
r_2567_complex_formation | YDL142C_folding [mitochondrion] => r_2567_complex [cytoplasm] | several | - | - | -
r_2568_complex_formation | YDL142C_folding [mitochondrion] => r_2568_complex [cytoplasm] | several | - | - | -
r_2569_complex_formation | YDL142C_folding [mitochondrion] => r_2569_complex [cytoplasm] | several | - | - | -
r_2570_complex_formation | YDL142C_folding [mitochondrion] => r_2570_complex [cytoplasm] | several | - | - | -
r_2571_complex_formation | YDL142C_folding [mitochondrion] => r_2571_complex [cytoplasm] | several | - | - | -
r_2572_complex_formation | YDL142C_folding [mitochondrion] => r_2572_complex [cytoplasm] | several | - | - | -
r_2573_complex_formation | YDL142C_folding [mitochondrion] => r_2573_complex [cytoplasm] | several | - | - | -
r_2574_complex_formation | YDL142C_folding [mitochondrion] => r_2574_complex [cytoplasm] | several | - | - | -
r_2575_complex_formation | YDL142C_folding [mitochondrion] => r_2575_complex [cytoplasm] | several | - | - | -
r_2576_complex_formation | YDL142C_folding [mitochondrion] => r_2576_complex [cytoplasm] | several | - | - | -
r_2577_complex_formation | YDL142C_folding [mitochondrion] => r_2577_complex [cytoplasm] | several | - | - | -
r_2578_complex_formation | YDL142C_folding [mitochondrion] => r_2578_complex [cytoplasm] | several | - | - | -
r_2579_complex_formation | YDL142C_folding [mitochondrion] => r_2579_complex [cytoplasm] | several | - | - | -
r_2580_complex_formation | YDL142C_folding [mitochondrion] => r_2580_complex [cytoplasm] | several | - | - | -
r_2581_complex_formation | YDL142C_folding [mitochondrion] => r_2581_complex [cytoplasm] | several | - | - | -
r_2582_complex_formation | YDL142C_folding [mitochondrion] => r_2582_complex [cytoplasm] | several | - | - | -
r_2583_complex_formation | YDL142C_folding [mitochondrion] => r_2583_complex [cytoplasm] | several | - | - | -
r_2584_complex_formation | YGR110W_folding [mitochondrion] => r_2584_complex [cytoplasm] | several | - | - | -
r_2585_complex_formation | YGR110W_folding [mitochondrion] => r_2585_complex [cytoplasm] | several | - | - | -
r_2586_complex_formation | YGR110W_folding [mitochondrion] => r_2586_complex [cytoplasm] | several | - | - | -
r_2587_complex_formation | YGR110W_folding [mitochondrion] => r_2587_complex [cytoplasm] | several | - | - | -
r_2588_complex_formation | YGR110W_folding [mitochondrion] => r_2588_complex [cytoplasm] | several | - | - | -
r_2589_complex_formation | YGR110W_folding [mitochondrion] => r_2589_complex [cytoplasm] | several | - | - | -
r_2590_complex_formation | YGR110W_folding [mitochondrion] => r_2590_complex [cytoplasm] | several | - | - | -
r_2591_complex_formation | YGR110W_folding [mitochondrion] => r_2591_complex [cytoplasm] | several | - | - | -
r_2592_complex_formation | YGR110W_folding [mitochondrion] => r_2592_complex [cytoplasm] | several | - | - | -
r_2593_complex_formation | YGR110W_folding [mitochondrion] => r_2593_complex [cytoplasm] | several | - | - | -
r_2594_complex_formation | YGR110W_folding [mitochondrion] => r_2594_complex [cytoplasm] | several | - | - | -
r_2595_complex_formation | YGR110W_folding [mitochondrion] => r_2595_complex [cytoplasm] | several | - | - | -
r_2596_complex_formation | YGR110W_folding [mitochondrion] => r_2596_complex [cytoplasm] | several | - | - | -
r_2597_complex_formation | YGR110W_folding [mitochondrion] => r_2597_complex [cytoplasm] | several | - | - | -
r_2598_complex_formation | YGR110W_folding [mitochondrion] => r_2598_complex [cytoplasm] | several | - | - | -
r_2599_complex_formation | YGR110W_folding [mitochondrion] => r_2599_complex [cytoplasm] | several | - | - | -
r_2600_complex_formation | YGR110W_folding [mitochondrion] => r_2600_complex [cytoplasm] | several | - | - | -
r_2601_complex_formation | YGR110W_folding [mitochondrion] => r_2601_complex [cytoplasm] | several | - | - | -
r_2602_complex_formation | YGR110W_folding [mitochondrion] => r_2602_complex [cytoplasm] | several | - | - | -
r_2603_complex_formation | YGR110W_folding [mitochondrion] => r_2603_complex [cytoplasm] | several | - | - | -
r_2604_complex_formation | YGR110W_folding [mitochondrion] => r_2604_complex [cytoplasm] | several | - | - | -
r_2605_complex_formation | YGR110W_folding [mitochondrion] => r_2605_complex [cytoplasm] | several | - | - | -
r_2606_complex_formation | YGR110W_folding [mitochondrion] => r_2606_complex [cytoplasm] | several | - | - | -
r_2607_complex_formation | YGR110W_folding [mitochondrion] => r_2607_complex [cytoplasm] | several | - | - | -
r_2608_complex_formation | YGR110W_folding [mitochondrion] => r_2608_complex [cytoplasm] | several | - | - | -
r_2609_complex_formation | YGR110W_folding [mitochondrion] => r_2609_complex [cytoplasm] | several | - | - | -
r_2610_complex_formation | YGR110W_folding [mitochondrion] => r_2610_complex [cytoplasm] | several | - | - | -
r_2611_complex_formation | YGR110W_folding [mitochondrion] => r_2611_complex [cytoplasm] | several | - | - | -
r_2612_complex_formation | YGR110W_folding [mitochondrion] => r_2612_complex [cytoplasm] | several | - | - | -
r_2613_complex_formation | YGR110W_folding [mitochondrion] => r_2613_complex [cytoplasm] | several | - | - | -
r_2614_complex_formation | YGR110W_folding [mitochondrion] => r_2614_complex [cytoplasm] | several | - | - | -
r_2615_complex_formation | YGR110W_folding [mitochondrion] => r_2615_complex [cytoplasm] | several | - | - | -
r_2616_complex_formation | YGR110W_folding [mitochondrion] => r_2616_complex [cytoplasm] | several | - | - | -
r_2617_complex_formation | YGR110W_folding [mitochondrion] => r_2617_complex [cytoplasm] | several | - | - | -
r_2618_complex_formation | YGR110W_folding [mitochondrion] => r_2618_complex [cytoplasm] | several | - | - | -
r_2619_complex_formation | YGR110W_folding [mitochondrion] => r_2619_complex [cytoplasm] | several | - | - | -
r_2620_fwd_complex_formation | YPR140W_folding [mitochondrion] => r_2620_fwd_complex [cytoplasm] | several | - | - | -
r_2620_rvs_complex_formation | YPR140W_folding [mitochondrion] => r_2620_rvs_complex [cytoplasm] | several | - | - | -
r_2621_fwd_complex_formation | YPR140W_folding [mitochondrion] => r_2621_fwd_complex [cytoplasm] | several | - | - | -
r_2621_rvs_complex_formation | YPR140W_folding [mitochondrion] => r_2621_rvs_complex [cytoplasm] | several | - | - | -
r_2622_fwd_complex_formation | YPR140W_folding [mitochondrion] => r_2622_fwd_complex [cytoplasm] | several | - | - | -
r_2622_rvs_complex_formation | YPR140W_folding [mitochondrion] => r_2622_rvs_complex [cytoplasm] | several | - | - | -
r_2623_fwd_complex_formation | YPR140W_folding [mitochondrion] => r_2623_fwd_complex [cytoplasm] | several | - | - | -
r_2623_rvs_complex_formation | YPR140W_folding [mitochondrion] => r_2623_rvs_complex [cytoplasm] | several | - | - | -
r_2624_fwd_complex_formation | YPR140W_folding [mitochondrion] => r_2624_fwd_complex [cytoplasm] | several | - | - | -
r_2624_rvs_complex_formation | YPR140W_folding [mitochondrion] => r_2624_rvs_complex [cytoplasm] | several | - | - | -
r_2625_fwd_complex_formation | YPR140W_folding [mitochondrion] => r_2625_fwd_complex [cytoplasm] | several | - | - | -
r_2625_rvs_complex_formation | YPR140W_folding [mitochondrion] => r_2625_rvs_complex [cytoplasm] | several | - | - | -
r_2626_fwd_complex_formation | YPR140W_folding [mitochondrion] => r_2626_fwd_complex [cytoplasm] | several | - | - | -
r_2626_rvs_complex_formation | YPR140W_folding [mitochondrion] => r_2626_rvs_complex [cytoplasm] | several | - | - | -
r_2627_fwd_complex_formation | YPR140W_folding [mitochondrion] => r_2627_fwd_complex [cytoplasm] | several | - | - | -
r_2627_rvs_complex_formation | YPR140W_folding [mitochondrion] => r_2627_rvs_complex [cytoplasm] | several | - | - | -
r_2628_fwd_complex_formation | YPR140W_folding [mitochondrion] => r_2628_fwd_complex [cytoplasm] | several | - | - | -
r_2628_rvs_complex_formation | YPR140W_folding [mitochondrion] => r_2628_rvs_complex [cytoplasm] | several | - | - | -
r_2629_fwd_complex_formation | YPR140W_folding [mitochondrion] => r_2629_fwd_complex [cytoplasm] | several | - | - | -
r_2629_rvs_complex_formation | YPR140W_folding [mitochondrion] => r_2629_rvs_complex [cytoplasm] | several | - | - | -
r_2630_fwd_complex_formation | YPR140W_folding [mitochondrion] => r_2630_fwd_complex [cytoplasm] | several | - | - | -
r_2630_rvs_complex_formation | YPR140W_folding [mitochondrion] => r_2630_rvs_complex [cytoplasm] | several | - | - | -
r_2631_fwd_complex_formation | YPR140W_folding [mitochondrion] => r_2631_fwd_complex [cytoplasm] | several | - | - | -
r_2631_rvs_complex_formation | YPR140W_folding [mitochondrion] => r_2631_rvs_complex [cytoplasm] | several | - | - | -
r_2632_fwd_complex_formation | YPR140W_folding [mitochondrion] => r_2632_fwd_complex [cytoplasm] | several | - | - | -
r_2632_rvs_complex_formation | YPR140W_folding [mitochondrion] => r_2632_rvs_complex [cytoplasm] | several | - | - | -
r_2633_fwd_complex_formation | YPR140W_folding [mitochondrion] => r_2633_fwd_complex [cytoplasm] | several | - | - | -
r_2633_rvs_complex_formation | YPR140W_folding [mitochondrion] => r_2633_rvs_complex [cytoplasm] | several | - | - | -
r_2634_fwd_complex_formation | YPR140W_folding [mitochondrion] => r_2634_fwd_complex [cytoplasm] | several | - | - | -
r_2634_rvs_complex_formation | YPR140W_folding [mitochondrion] => r_2634_rvs_complex [cytoplasm] | several | - | - | -
r_2635_fwd_complex_formation | YPR140W_folding [mitochondrion] => r_2635_fwd_complex [cytoplasm] | several | - | - | -
r_2635_rvs_complex_formation | YPR140W_folding [mitochondrion] => r_2635_rvs_complex [cytoplasm] | several | - | - | -
r_2636_fwd_complex_formation | YPR140W_folding [mitochondrion] => r_2636_fwd_complex [cytoplasm] | several | - | - | -
r_2636_rvs_complex_formation | YPR140W_folding [mitochondrion] => r_2636_rvs_complex [cytoplasm] | several | - | - | -
r_2637_fwd_complex_formation | YPR140W_folding [mitochondrion] => r_2637_fwd_complex [cytoplasm] | several | - | - | -
r_2637_rvs_complex_formation | YPR140W_folding [mitochondrion] => r_2637_rvs_complex [cytoplasm] | several | - | - | -
r_2638_fwd_complex_formation | YPR140W_folding [mitochondrion] => r_2638_fwd_complex [cytoplasm] | several | - | - | -
r_2638_rvs_complex_formation | YPR140W_folding [mitochondrion] => r_2638_rvs_complex [cytoplasm] | several | - | - | -
r_2639_fwd_complex_formation | YPR140W_folding [mitochondrion] => r_2639_fwd_complex [cytoplasm] | several | - | - | -
r_2639_rvs_complex_formation | YPR140W_folding [mitochondrion] => r_2639_rvs_complex [cytoplasm] | several | - | - | -
r_2640_fwd_complex_formation | YPR140W_folding [mitochondrion] => r_2640_fwd_complex [cytoplasm] | several | - | - | -
r_2640_rvs_complex_formation | YPR140W_folding [mitochondrion] => r_2640_rvs_complex [cytoplasm] | several | - | - | -
r_2641_fwd_complex_formation | YPR140W_folding [mitochondrion] => r_2641_fwd_complex [cytoplasm] | several | - | - | -
r_2641_rvs_complex_formation | YPR140W_folding [mitochondrion] => r_2641_rvs_complex [cytoplasm] | several | - | - | -
r_2642_fwd_complex_formation | YPR140W_folding [mitochondrion] => r_2642_fwd_complex [cytoplasm] | several | - | - | -
r_2642_rvs_complex_formation | YPR140W_folding [mitochondrion] => r_2642_rvs_complex [cytoplasm] | several | - | - | -
r_2643_fwd_complex_formation | YPR140W_folding [mitochondrion] => r_2643_fwd_complex [cytoplasm] | several | - | - | -
r_2643_rvs_complex_formation | YPR140W_folding [mitochondrion] => r_2643_rvs_complex [cytoplasm] | several | - | - | -
r_2644_fwd_complex_formation | YPR140W_folding [mitochondrion] => r_2644_fwd_complex [cytoplasm] | several | - | - | -
r_2644_rvs_complex_formation | YPR140W_folding [mitochondrion] => r_2644_rvs_complex [cytoplasm] | several | - | - | -
r_2645_fwd_complex_formation | YPR140W_folding [mitochondrion] => r_2645_fwd_complex [cytoplasm] | several | - | - | -
r_2645_rvs_complex_formation | YPR140W_folding [mitochondrion] => r_2645_rvs_complex [cytoplasm] | several | - | - | -
r_2646_fwd_complex_formation | YPR140W_folding [mitochondrion] => r_2646_fwd_complex [cytoplasm] | several | - | - | -
r_2646_rvs_complex_formation | YPR140W_folding [mitochondrion] => r_2646_rvs_complex [cytoplasm] | several | - | - | -
r_2647_fwd_complex_formation | YPR140W_folding [mitochondrion] => r_2647_fwd_complex [cytoplasm] | several | - | - | -
r_2647_rvs_complex_formation | YPR140W_folding [mitochondrion] => r_2647_rvs_complex [cytoplasm] | several | - | - | -
r_2648_fwd_complex_formation | YPR140W_folding [mitochondrion] => r_2648_fwd_complex [cytoplasm] | several | - | - | -
r_2648_rvs_complex_formation | YPR140W_folding [mitochondrion] => r_2648_rvs_complex [cytoplasm] | several | - | - | -
r_2649_fwd_complex_formation | YPR140W_folding [mitochondrion] => r_2649_fwd_complex [cytoplasm] | several | - | - | -
r_2649_rvs_complex_formation | YPR140W_folding [mitochondrion] => r_2649_rvs_complex [cytoplasm] | several | - | - | -
r_2650_fwd_complex_formation | YPR140W_folding [mitochondrion] => r_2650_fwd_complex [cytoplasm] | several | - | - | -
r_2650_rvs_complex_formation | YPR140W_folding [mitochondrion] => r_2650_rvs_complex [cytoplasm] | several | - | - | -
r_2651_fwd_complex_formation | YPR140W_folding [mitochondrion] => r_2651_fwd_complex [cytoplasm] | several | - | - | -
r_2651_rvs_complex_formation | YPR140W_folding [mitochondrion] => r_2651_rvs_complex [cytoplasm] | several | - | - | -
r_2652_fwd_complex_formation | YPR140W_folding [mitochondrion] => r_2652_fwd_complex [cytoplasm] | several | - | - | -
r_2652_rvs_complex_formation | YPR140W_folding [mitochondrion] => r_2652_rvs_complex [cytoplasm] | several | - | - | -
r_2653_fwd_complex_formation | YPR140W_folding [mitochondrion] => r_2653_fwd_complex [cytoplasm] | several | - | - | -
r_2653_rvs_complex_formation | YPR140W_folding [mitochondrion] => r_2653_rvs_complex [cytoplasm] | several | - | - | -
r_2654_fwd_complex_formation | YPR140W_folding [mitochondrion] => r_2654_fwd_complex [cytoplasm] | several | - | - | -
r_2654_rvs_complex_formation | YPR140W_folding [mitochondrion] => r_2654_rvs_complex [cytoplasm] | several | - | - | -
r_2655_fwd_complex_formation | YPR140W_folding [mitochondrion] => r_2655_fwd_complex [cytoplasm] | several | - | - | -
r_2655_rvs_complex_formation | YPR140W_folding [mitochondrion] => r_2655_rvs_complex [cytoplasm] | several | - | - | -
r_2656_fwd_complex_formation | YPR140W_folding [mitochondrion] => r_2656_fwd_complex [cytoplasm] | several | - | - | -
r_2656_rvs_complex_formation | YPR140W_folding [mitochondrion] => r_2656_rvs_complex [cytoplasm] | several | - | - | -
r_2657_fwd_complex_formation | YPR140W_folding [mitochondrion] => r_2657_fwd_complex [cytoplasm] | several | - | - | -
r_2657_rvs_complex_formation | YPR140W_folding [mitochondrion] => r_2657_rvs_complex [cytoplasm] | several | - | - | -
r_2658_fwd_complex_formation | YPR140W_folding [mitochondrion] => r_2658_fwd_complex [cytoplasm] | several | - | - | -
r_2658_rvs_complex_formation | YPR140W_folding [mitochondrion] => r_2658_rvs_complex [cytoplasm] | several | - | - | -
r_2659_fwd_complex_formation | YPR140W_folding [mitochondrion] => r_2659_fwd_complex [cytoplasm] | several | - | - | -
r_2659_rvs_complex_formation | YPR140W_folding [mitochondrion] => r_2659_rvs_complex [cytoplasm] | several | - | - | -
r_2660_fwd_complex_formation | YPR140W_folding [mitochondrion] => r_2660_fwd_complex [cytoplasm] | several | - | - | -
r_2660_rvs_complex_formation | YPR140W_folding [mitochondrion] => r_2660_rvs_complex [cytoplasm] | several | - | - | -
r_2661_fwd_complex_formation | YPR140W_folding [mitochondrion] => r_2661_fwd_complex [cytoplasm] | several | - | - | -
r_2661_rvs_complex_formation | YPR140W_folding [mitochondrion] => r_2661_rvs_complex [cytoplasm] | several | - | - | -
r_2662_fwd_complex_formation | YPR140W_folding [mitochondrion] => r_2662_fwd_complex [cytoplasm] | several | - | - | -
r_2662_rvs_complex_formation | YPR140W_folding [mitochondrion] => r_2662_rvs_complex [cytoplasm] | several | - | - | -
r_2663_fwd_complex_formation | YPR140W_folding [mitochondrion] => r_2663_fwd_complex [cytoplasm] | several | - | - | -
r_2663_rvs_complex_formation | YPR140W_folding [mitochondrion] => r_2663_rvs_complex [cytoplasm] | several | - | - | -
r_2664_fwd_complex_formation | YPR140W_folding [mitochondrion] => r_2664_fwd_complex [cytoplasm] | several | - | - | -
r_2664_rvs_complex_formation | YPR140W_folding [mitochondrion] => r_2664_rvs_complex [cytoplasm] | several | - | - | -
r_2665_fwd_complex_formation | YPR140W_folding [mitochondrion] => r_2665_fwd_complex [cytoplasm] | several | - | - | -
r_2665_rvs_complex_formation | YPR140W_folding [mitochondrion] => r_2665_rvs_complex [cytoplasm] | several | - | - | -
r_2666_fwd_complex_formation | YPR140W_folding [mitochondrion] => r_2666_fwd_complex [cytoplasm] | several | - | - | -
r_2666_rvs_complex_formation | YPR140W_folding [mitochondrion] => r_2666_rvs_complex [cytoplasm] | several | - | - | -
r_2667_fwd_complex_formation | YPR140W_folding [mitochondrion] => r_2667_fwd_complex [cytoplasm] | several | - | - | -
r_2667_rvs_complex_formation | YPR140W_folding [mitochondrion] => r_2667_rvs_complex [cytoplasm] | several | - | - | -
r_2668_fwd_complex_formation | YPR140W_folding [mitochondrion] => r_2668_fwd_complex [cytoplasm] | several | - | - | -
r_2668_rvs_complex_formation | YPR140W_folding [mitochondrion] => r_2668_rvs_complex [cytoplasm] | several | - | - | -
r_2669_fwd_complex_formation | YPR140W_folding [mitochondrion] => r_2669_fwd_complex [cytoplasm] | several | - | - | -
r_2669_rvs_complex_formation | YPR140W_folding [mitochondrion] => r_2669_rvs_complex [cytoplasm] | several | - | - | -
r_2670_fwd_complex_formation | YPR140W_folding [mitochondrion] => r_2670_fwd_complex [cytoplasm] | several | - | - | -
r_2670_rvs_complex_formation | YPR140W_folding [mitochondrion] => r_2670_rvs_complex [cytoplasm] | several | - | - | -
r_2671_fwd_complex_formation | YPR140W_folding [mitochondrion] => r_2671_fwd_complex [cytoplasm] | several | - | - | -
r_2671_rvs_complex_formation | YPR140W_folding [mitochondrion] => r_2671_rvs_complex [cytoplasm] | several | - | - | -
r_2672_fwd_complex_formation | YPR140W_folding [mitochondrion] => r_2672_fwd_complex [cytoplasm] | several | - | - | -
r_2672_rvs_complex_formation | YPR140W_folding [mitochondrion] => r_2672_rvs_complex [cytoplasm] | several | - | - | -
r_2673_fwd_complex_formation | YPR140W_folding [mitochondrion] => r_2673_fwd_complex [cytoplasm] | several | - | - | -
r_2673_rvs_complex_formation | YPR140W_folding [mitochondrion] => r_2673_rvs_complex [cytoplasm] | several | - | - | -
r_2674_fwd_complex_formation | YPR140W_folding [mitochondrion] => r_2674_fwd_complex [cytoplasm] | several | - | - | -
r_2674_rvs_complex_formation | YPR140W_folding [mitochondrion] => r_2674_rvs_complex [cytoplasm] | several | - | - | -
r_2675_fwd_complex_formation | YPR140W_folding [mitochondrion] => r_2675_fwd_complex [cytoplasm] | several | - | - | -
r_2675_rvs_complex_formation | YPR140W_folding [mitochondrion] => r_2675_rvs_complex [cytoplasm] | several | - | - | -
r_2676_fwd_complex_formation | YPR140W_folding [mitochondrion] => r_2676_fwd_complex [cytoplasm] | several | - | - | -
r_2676_rvs_complex_formation | YPR140W_folding [mitochondrion] => r_2676_rvs_complex [cytoplasm] | several | - | - | -
r_2677_fwd_complex_formation | YPR140W_folding [mitochondrion] => r_2677_fwd_complex [cytoplasm] | several | - | - | -
r_2677_rvs_complex_formation | YPR140W_folding [mitochondrion] => r_2677_rvs_complex [cytoplasm] | several | - | - | -
r_2678_fwd_complex_formation | YPR140W_folding [mitochondrion] => r_2678_fwd_complex [cytoplasm] | several | - | - | -
r_2678_rvs_complex_formation | YPR140W_folding [mitochondrion] => r_2678_rvs_complex [cytoplasm] | several | - | - | -
r_2679_fwd_complex_formation | YPR140W_folding [mitochondrion] => r_2679_fwd_complex [cytoplasm] | several | - | - | -
r_2679_rvs_complex_formation | YPR140W_folding [mitochondrion] => r_2679_rvs_complex [cytoplasm] | several | - | - | -
r_2680_fwd_complex_formation | YPR140W_folding [mitochondrion] => r_2680_fwd_complex [cytoplasm] | several | - | - | -
r_2680_rvs_complex_formation | YPR140W_folding [mitochondrion] => r_2680_rvs_complex [cytoplasm] | several | - | - | -
r_2681_fwd_complex_formation | YPR140W_folding [mitochondrion] => r_2681_fwd_complex [cytoplasm] | several | - | - | -
r_2681_rvs_complex_formation | YPR140W_folding [mitochondrion] => r_2681_rvs_complex [cytoplasm] | several | - | - | -
r_2682_fwd_complex_formation | YPR140W_folding [mitochondrion] => r_2682_fwd_complex [cytoplasm] | several | - | - | -
r_2682_rvs_complex_formation | YPR140W_folding [mitochondrion] => r_2682_rvs_complex [cytoplasm] | several | - | - | -
r_2683_fwd_complex_formation | YPR140W_folding [mitochondrion] => r_2683_fwd_complex [cytoplasm] | several | - | - | -
r_2683_rvs_complex_formation | YPR140W_folding [mitochondrion] => r_2683_rvs_complex [cytoplasm] | several | - | - | -
r_2684_fwd_complex_formation | YPR140W_folding [mitochondrion] => r_2684_fwd_complex [cytoplasm] | several | - | - | -
r_2684_rvs_complex_formation | YPR140W_folding [mitochondrion] => r_2684_rvs_complex [cytoplasm] | several | - | - | -
r_2685_fwd_complex_formation | YPR140W_folding [mitochondrion] => r_2685_fwd_complex [cytoplasm] | several | - | - | -
r_2685_rvs_complex_formation | YPR140W_folding [mitochondrion] => r_2685_rvs_complex [cytoplasm] | several | - | - | -
r_2686_fwd_complex_formation | YPR140W_folding [mitochondrion] => r_2686_fwd_complex [cytoplasm] | several | - | - | -
r_2686_rvs_complex_formation | YPR140W_folding [mitochondrion] => r_2686_rvs_complex [cytoplasm] | several | - | - | -
r_2687_fwd_complex_formation | YPR140W_folding [mitochondrion] => r_2687_fwd_complex [cytoplasm] | several | - | - | -
r_2687_rvs_complex_formation | YPR140W_folding [mitochondrion] => r_2687_rvs_complex [cytoplasm] | several | - | - | -
r_2688_fwd_complex_formation | YPR140W_folding [mitochondrion] => r_2688_fwd_complex [cytoplasm] | several | - | - | -
r_2688_rvs_complex_formation | YPR140W_folding [mitochondrion] => r_2688_rvs_complex [cytoplasm] | several | - | - | -
r_2689_fwd_complex_formation | YPR140W_folding [mitochondrion] => r_2689_fwd_complex [cytoplasm] | several | - | - | -
r_2689_rvs_complex_formation | YPR140W_folding [mitochondrion] => r_2689_rvs_complex [cytoplasm] | several | - | - | -
r_2690_fwd_complex_formation | YPR140W_folding [mitochondrion] => r_2690_fwd_complex [cytoplasm] | several | - | - | -
r_2690_rvs_complex_formation | YPR140W_folding [mitochondrion] => r_2690_rvs_complex [cytoplasm] | several | - | - | -
r_2691_fwd_complex_formation | YPR140W_folding [mitochondrion] => r_2691_fwd_complex [cytoplasm] | several | - | - | -
r_2691_rvs_complex_formation | YPR140W_folding [mitochondrion] => r_2691_rvs_complex [cytoplasm] | several | - | - | -
r_2692_fwd_complex_formation | YPR140W_folding [mitochondrion] => r_2692_fwd_complex [cytoplasm] | several | - | - | -
r_2692_rvs_complex_formation | YPR140W_folding [mitochondrion] => r_2692_rvs_complex [cytoplasm] | several | - | - | -
r_2693_fwd_complex_formation | YPR140W_folding [mitochondrion] => r_2693_fwd_complex [cytoplasm] | several | - | - | -
r_2693_rvs_complex_formation | YPR140W_folding [mitochondrion] => r_2693_rvs_complex [cytoplasm] | several | - | - | -
r_2694_fwd_complex_formation | YPR140W_folding [mitochondrion] => r_2694_fwd_complex [cytoplasm] | several | - | - | -
r_2694_rvs_complex_formation | YPR140W_folding [mitochondrion] => r_2694_rvs_complex [cytoplasm] | several | - | - | -
r_2695_fwd_complex_formation | YPR140W_folding [mitochondrion] => r_2695_fwd_complex [cytoplasm] | several | - | - | -
r_2695_rvs_complex_formation | YPR140W_folding [mitochondrion] => r_2695_rvs_complex [cytoplasm] | several | - | - | -
r_2696_fwd_complex_formation | YPR140W_folding [mitochondrion] => r_2696_fwd_complex [cytoplasm] | several | - | - | -
r_2696_rvs_complex_formation | YPR140W_folding [mitochondrion] => r_2696_rvs_complex [cytoplasm] | several | - | - | -
r_2697_fwd_complex_formation | YPR140W_folding [mitochondrion] => r_2697_fwd_complex [cytoplasm] | several | - | - | -
r_2697_rvs_complex_formation | YPR140W_folding [mitochondrion] => r_2697_rvs_complex [cytoplasm] | several | - | - | -
r_2698_fwd_complex_formation | YPR140W_folding [mitochondrion] => r_2698_fwd_complex [cytoplasm] | several | - | - | -
r_2698_rvs_complex_formation | YPR140W_folding [mitochondrion] => r_2698_rvs_complex [cytoplasm] | several | - | - | -
r_2699_fwd_complex_formation | YPR140W_folding [mitochondrion] => r_2699_fwd_complex [cytoplasm] | several | - | - | -
r_2699_rvs_complex_formation | YPR140W_folding [mitochondrion] => r_2699_rvs_complex [cytoplasm] | several | - | - | -
r_2700_fwd_complex_formation | YPR140W_folding [mitochondrion] => r_2700_fwd_complex [cytoplasm] | several | - | - | -
r_2700_rvs_complex_formation | YPR140W_folding [mitochondrion] => r_2700_rvs_complex [cytoplasm] | several | - | - | -
r_2701_fwd_complex_formation | YPR140W_folding [mitochondrion] => r_2701_fwd_complex [cytoplasm] | several | - | - | -
r_2701_rvs_complex_formation | YPR140W_folding [mitochondrion] => r_2701_rvs_complex [cytoplasm] | several | - | - | -
r_2702_fwd_complex_formation | YPR140W_folding [mitochondrion] => r_2702_fwd_complex [cytoplasm] | several | - | - | -
r_2702_rvs_complex_formation | YPR140W_folding [mitochondrion] => r_2702_rvs_complex [cytoplasm] | several | - | - | -
r_2703_fwd_complex_formation | YPR140W_folding [mitochondrion] => r_2703_fwd_complex [cytoplasm] | several | - | - | -
r_2703_rvs_complex_formation | YPR140W_folding [mitochondrion] => r_2703_rvs_complex [cytoplasm] | several | - | - | -
r_2704_fwd_complex_formation | YPR140W_folding [mitochondrion] => r_2704_fwd_complex [cytoplasm] | several | - | - | -
r_2704_rvs_complex_formation | YPR140W_folding [mitochondrion] => r_2704_rvs_complex [cytoplasm] | several | - | - | -